# De Novo Triacylglycerol Biosynthesis TG(a-25:0/i-12:0/i-13:0) (SMP0039276, PW040180)

Organism: Homo sapiens
Category: Metabolic

## Reactions and transport
1. NADH + Dihydroxyacetone phosphate + Hydrogen Ion => NAD + Glycerol 3-phosphate; enzyme: Glycerol-3-phosphate dehydrogenase [NAD(+)], cytoplasmic (GPD1)
2. Anteisopentacosanoyl-CoA + Glycerol 3-phosphate => Coenzyme A + LPA(a-25:0/0:0); enzyme: Glycerol-3-phosphate acyltransferase 1, mitochondrial (GPAM)
3. LPA(a-25:0/0:0) + Isododecanoyl-CoA => Coenzyme A + PA(a-25:0/i-12:0); enzyme: 1-acyl-sn-glycerol-3-phosphate acyltransferase alpha (AGPAT1)
4. Water + PA(a-25:0/i-12:0) => DG(a-25:0/i-12:0/0:0) + Phosphate; enzyme: Phosphatidate phosphatase LPIN1 (LPIN1)
5. DG(a-25:0/i-12:0/0:0) + Isotridecanoyl-CoA => Coenzyme A + TG(a-25:0/i-12:0/i-13:0); enzyme: Diacylglycerol O-acyltransferase 1 (DGAT1)

## Linked pathways
Glycolysis via Dihydroxyacetone phosphate

## Proteins
Glycerol-3-phosphate acyltransferase 1, mitochondrial (GPAM, Q9HCL2); Glycerol-3-phosphate dehydrogenase [NAD(+)], cytoplasmic (GPD1, P21695); 1-acyl-sn-glycerol-3-phosphate acyltransferase alpha (AGPAT1, Q99943); Diacylglycerol O-acyltransferase 1 (DGAT1, O75907); Phosphatidate phosphatase LPIN1 (LPIN1, Q14693)

## Metabolites
Anteisopentacosanoyl-CoA; Coenzyme A; DG(a-25:0/i-12:0/0:0); Dihydroxyacetone phosphate; Glycerol 3-phosphate; Hydrogen Ion; Isododecanoyl-CoA; Isotridecanoyl-CoA; LPA(a-25:0/0:0); NAD; NADH; PA(a-25:0/i-12:0); Phosphate; TG(a-25:0/i-12:0/i-13:0); Water

## Description
A triglyceride (TG, triacylglycerol, TAG, or triacylglyceride) is an ester derived from glycerol and three fatty acids. Triglycerides are the main constituents of body fat in humans and other animals, as well as vegetable fat. They are also present in the blood to enable the bidirectional transference of adipose fat and blood glucose from the liver, and are a major component of human skin oils. (Wikipedia) De novo biosynthesis of triglycerides is also known as the phosphatidic acid pathway, and it is mainly associated with the liver and adipose tissue. All membrane-localized enzymes are coloured dark green in the image. First, dihydroxyacetone phosphate (or glycerone phosphate) from glycolysis is used by the cytosolic enzyme glycerol-3-phosphate dehydrogenase [NAD(+)] to synthesize sn-glycerol 3-phosphate. Second, the mitochondrial outer membrane enzyme glycerol-3-phosphate acyltransferase esterifies an acyl-group to the sn-1 position of sn-glycerol 3-phosphate to form 1-acyl-sn-glycerol 3-phosphate (lysophosphatidic acid or LPA). The next three steps are localized to the endoplasmic reticulum membrane. The enzyme 1-acyl-sn-glycerol-3-phosphate acyltransferase converts LPA into phosphatidic acid (1,2-diacyl-sn-glycerol 3-phosphate) by esterifying an acyl-group to the sn-2 position of the glycerol backbone. Next, magnesium-dependent phosphatidate phosphatase catalyzes the conversion of phosphatidic acid into diacylglycerol. Last, the enzyme diacylglycerol O-acyltransferase synthesizes triacylglycerol from diacylglycerol and a fatty acyl-CoA.

## References
PMID 18238778, PMID 21873652, PMID 16214399, PMID 8944226, PMID 24549054, PMID 7772607, PMID 14702039, PMID 17974005